Cell Envelope Biosynthesis in an organism or community that the file does not name
Subsystem of ModelinRefCondition_mlthf_c (bgoli/cbmpy-dev), a genome-scale metabolic model of an organism or community that the file does not name. It holds 70 reactions.
The model file names no subsystems; reactions are grouped by the subsystem or pathway that their identifiers have in BiGG, VMH, KEGG or MetaCyc, so a group may be only a fragment of its pathway.

1. glutamine-fructose-6-phosphate transaminase, EC 2.6.1.16
   L-Glutamine + D-Fructose 6-phosphate → L-Glutamate + D-Glucosamine 6-phosphate  (cytosol)

2. phosphoglucosamine mutase, EC 5.4.2.10
   D-Glucosamine 1-phosphate ⇌ D-Glucosamine 6-phosphate  (cytosol)

3. glutamate racemase, EC 5.1.1.3
   D-Glutamate ⇌ L-Glutamate  (cytosol)

4. 3-oxoacyl-[acyl-carrier-protein] reductase (n-C4_0), EC 1.1.1.100
   H+ + NADPH + Acetoacetyl-ACP ⇌ (3R)-3-Hydroxyacyl-[acyl-carrier protein] + NADP+  (cytosol)

5. 3-hydroxyacyl-[acyl-carrier-protein] dehydratase (n-C4_0), EC 4.2.1.58
   (3R)-3-Hydroxyacyl-[acyl-carrier protein] → H2O + But-2-enoyl-[acyl-carrier protein]  (cytosol)

6. enoyl-[acyl-carrier-protein] reductase (NADPH) (n-C4_0), EC 2.3.1.86
   H+ + But-2-enoyl-[acyl-carrier protein] + NADPH → NADP+ + Butyryl-ACP (n-C4_0ACP)  (cytosol)

7. 3-oxoacyl-[acyl-carrier-protein] synthase (n-C6_0), EC 2.3.1.86
   H+ + Malonyl-[acyl-carrier protein] + Butyryl-ACP (n-C4_0ACP) → CO2 + 3-Oxohexanoyl-[acyl-carrier protein] + acyl carrier protein  (cytosol)

8. 3-oxoacyl-[acyl-carrier-protein] reductase (n-C6_0), EC 1.1.1.100, 2.3.1.-, 2.3.1.85
   H+ + NADPH + 3-Oxohexanoyl-[acyl-carrier protein] ⇌ (R)-3-Hydroxyhexanoyl-[acyl-carrier protein] + NADP+  (cytosol)

9. 3-hydroxyacyl-[acyl-carrier-protein] dehydratase (n-C6_0), EC 2.3.1.-, 2.3.1.85, 2.3.1.86
   (R)-3-Hydroxyhexanoyl-[acyl-carrier protein] → H2O + trans-Hex-2-enoyl-[acyl-carrier protein]  (cytosol)

10. enoyl-[acyl-carrier-protein] reductase (NADPH) (n-C6_0), EC 2.3.1.86
   H+ + trans-Hex-2-enoyl-[acyl-carrier protein] + NADPH → NADP+ + Hexanoyl-ACP (n-C6_0ACP)  (cytosol)

11. 3-oxoacyl-[acyl-carrier-protein] synthase (n-C8_0), EC 2.3.1.86
   H+ + Malonyl-[acyl-carrier protein] + Hexanoyl-ACP (n-C6_0ACP) → CO2 + 3-Oxooctanoyl-[acyl-carrier protein] + acyl carrier protein  (cytosol)

12. 3-oxoacyl-[acyl-carrier-protein] reductase (n-C8_0), EC 1.1.1.100, 2.3.1.-, 2.3.1.85
   H+ + NADPH + 3-Oxooctanoyl-[acyl-carrier protein] ⇌ (R)-3-Hydroxyoctanoyl-[acyl-carrier protein] + NADP+  (cytosol)

13. 3-hydroxyacyl-[acyl-carrier-protein] dehydratase (n-C8_0), EC 2.3.1.-, 2.3.1.85, 2.3.1.86
   (R)-3-Hydroxyoctanoyl-[acyl-carrier protein] → H2O + trans-Oct-2-enoyl-[acyl-carrier protein]  (cytosol)

14. enoyl-[acyl-carrier-protein] reductase (NADPH) (n-C8_0), EC 2.3.1.86
   H+ + trans-Oct-2-enoyl-[acyl-carrier protein] + NADPH → NADP+ + Octanoyl-ACP (n-C8_0ACP)  (cytosol)

15. 3-oxoacyl-[acyl-carrier-protein] synthase (n-C10_0), EC 2.3.1.86
   H+ + Malonyl-[acyl-carrier protein] + Octanoyl-ACP (n-C8_0ACP) → CO2 + 3-Oxodecanoyl-[acyl-carrier protein] + acyl carrier protein  (cytosol)

16. 3-oxoacyl-[acyl-carrier-protein] reductase (n-C10_0), EC 1.1.1.100, 2.3.1.-, 2.3.1.85
   H+ + 3-Oxodecanoyl-[acyl-carrier protein] + NADPH ⇌ (R)-3-Hydroxydecanoyl-[acyl-carrier protein] + NADP+  (cytosol)

17. 3-hydroxyacyl-[acyl-carrier-protein] dehydratase (n-C10_0), EC 2.3.1.-, 2.3.1.85, 2.3.1.86
   (R)-3-Hydroxydecanoyl-[acyl-carrier protein] → H2O + trans-Dec-2-enoyl-[acyl-carrier protein]  (cytosol)

18. enoyl-[acyl-carrier-protein] reductase (NADPH) (n-C10_0), EC 2.3.1.86
   H+ + trans-Dec-2-enoyl-[acyl-carrier protein] + NADPH → NADP+ + Decanoyl-ACP (n-C10_0ACP)  (cytosol)

19. 3-oxoacyl-[acyl-carrier-protein] synthase (n-C12_0), EC 2.3.1.86
   H+ + Malonyl-[acyl-carrier protein] + Decanoyl-ACP (n-C10_0ACP) → CO2 + 3-Oxododecanoyl-[acyl-carrier protein] + acyl carrier protein  (cytosol)

20. 3-oxoacyl-[acyl-carrier-protein] reductase (n-C12_0), EC 1.1.1.100, 2.3.1.-, 2.3.1.85
   H+ + NADPH + 3-Oxododecanoyl-[acyl-carrier protein] ⇌ (R)-3-Hydroxydodecanoyl-[acyl-carrier protein] + NADP+  (cytosol)

21. 3-hydroxyacyl-[acyl-carrier-protein] dehydratase (n-C12_0), EC 2.3.1.-, 2.3.1.85, 2.3.1.86
   (R)-3-Hydroxydodecanoyl-[acyl-carrier protein] → H2O + trans-Dodec-2-enoyl-[acyl-carrier protein]  (cytosol)

22. enoyl-[acyl-carrier-protein] reductase (NADPH) (n-C12_0), EC 2.3.1.86
   H+ + trans-Dodec-2-enoyl-[acyl-carrier protein] + NADPH → NADP+ + Dodecanoyl-ACP (n-C12_0ACP)  (cytosol)

23. 3-oxoacyl-[acyl-carrier-protein] synthase (n-C14_0), EC 2.3.1.86
   H+ + Malonyl-[acyl-carrier protein] + Dodecanoyl-ACP (n-C12_0ACP) → CO2 + 3-Oxotetradecanoyl-[acyl-carrier protein] + acyl carrier protein  (cytosol)

24. 3-oxoacyl-[acyl-carrier-protein] reductase (n-C14_0), EC 1.1.1.100, 2.3.1.-, 2.3.1.85
   H+ + NADPH + 3-Oxotetradecanoyl-[acyl-carrier protein] → (R)-3-Hydroxytetradecanoyl-[acyl-carrier protein] + NADP+  (cytosol)

25. 3-hydroxyacyl-[acyl-carrier-protein] dehydratase (n-C14_0), EC 2.3.1.-, 2.3.1.85, 2.3.1.86
   (R)-3-Hydroxytetradecanoyl-[acyl-carrier protein] → H2O + trans-Tetradec-2-enoyl-[acyl-carrier protein]  (cytosol)

26. enoyl-[acyl-carrier-protein] reductase (NADPH) (n-C14_0), EC 2.3.1.86
   H+ + trans-Tetradec-2-enoyl-[acyl-carrier protein] + NADPH → NADP+ + Myristoyl-ACP (n-C14_0ACP)  (cytosol)

27. 3-oxoacyl-[acyl-carrier-protein] synthase (n-C16_0), EC 2.3.1.86
   H+ + Malonyl-[acyl-carrier protein] + Myristoyl-ACP (n-C14_0ACP) → CO2 + 3-Oxohexadecanoyl-[acyl-carrier protein] + acyl carrier protein  (cytosol)

28. 3-oxoacyl-[acyl-carrier-protein] reductase (n-C16_0), EC 1.1.1.100, 2.3.1.-, 2.3.1.85
   H+ + NADPH + 3-Oxohexadecanoyl-[acyl-carrier protein] ⇌ R-3-hydroxypalmitoyl-[acyl-carrier protein] + NADP+  (cytosol)

29. 3-hydroxyacyl-[acyl-carrier-protein] dehydratase (n-C16_0), EC 2.3.1.-, 2.3.1.85, 2.3.1.86
   R-3-hydroxypalmitoyl-[acyl-carrier protein] → H2O + trans-Hexadec-2-enoyl-[acyl-carrier protein]  (cytosol)

30. enoyl-[acyl-carrier-protein] reductase (NADPH) (n-C16_0), EC 1.3.1.10
   H+ + trans-Hexadec-2-enoyl-[acyl-carrier protein] + NADPH → NADP+ + Palmitoyl-ACP (n-C16_0ACP)  (cytosol)

31. 3-oxoacyl-[acyl-carrier-protein] synthase (n-C18_0), EC 2.3.1.41
   H+ + Malonyl-[acyl-carrier protein] + Palmitoyl-ACP (n-C16_0ACP) → CO2 + 3-Oxooctadecanoyl-[acyl-carrier protein] + acyl carrier protein  (cytosol)

32. 3-oxoacyl-[acyl-carrier-protein] reductase (n-C18_0), EC 1.1.1.100
   H+ + NADPH + 3-Oxooctadecanoyl-[acyl-carrier protein] → (R)-3-Hydroxyoctadecanoyl-[acyl-carrier protein] + NADP+  (cytosol)

33. 3-hydroxyacyl-[acyl-carrier-protein] dehydratase (n-C18_0), EC 2.3.1.-, 4.2.1.-, 4.2.1.61
   (R)-3-Hydroxyoctadecanoyl-[acyl-carrier protein] → H2O + trans-octadec-2-enoyl-[acyl-carrier protein]  (cytosol)

34. enoyl-[acyl-carrier-protein] reductase (NADPH) (n-C18_0), EC 1.3.1.10
   H+ + trans-octadec-2-enoyl-[acyl-carrier protein] + NADPH → NADP+ + Octadecanoyl-ACP (n-C18_0ACP)  (cytosol)

35. trans-2-decenoyl-ACP isomerase
   trans-Dec-2-enoyl-[acyl-carrier protein] ⇌ cis-dec-3-enoyl-[acyl-carrier protein] (n-C10_1)  (cytosol)

36. 3-oxoacyl-[acyl-carrier-protein] synthase (n-C12_1), EC 2.3.1.41
   H+ + Malonyl-[acyl-carrier protein] + cis-dec-3-enoyl-[acyl-carrier protein] (n-C10_1) → CO2 + 3-oxo-cis-dodec-5-enoyl-[acyl-carrier protein] + acyl carrier protein  (cytosol)

37. 3-oxoacyl-[acyl-carrier-protein] reductase (n-C12_1), EC 1.1.1.100
   H+ + NADPH + 3-oxo-cis-dodec-5-enoyl-[acyl-carrier protein] → (R)-3-hydroxy-cis-dodec-5-enoyl-[acyl-carrier protein] + NADP+  (cytosol)

38. 3-hydroxyacyl-[acyl-carrier-protein] dehydratase (n-C12_1), EC 4.2.1.61
   (R)-3-hydroxy-cis-dodec-5-enoyl-[acyl-carrier protein] → H2O + trans-3-cis-5-dodecenoyl-[acyl-carrier protein]  (cytosol)

39. enoyl-[acyl-carrier-protein] reductase (NADPH) (n-C12_1), EC 1.3.1.10
   H+ + trans-3-cis-5-dodecenoyl-[acyl-carrier protein] + NADPH → NADP+ + cis-dodec-5-enoyl-[acyl-carrier protein] (n-C12_1)  (cytosol)

40. 3-oxoacyl-[acyl-carrier-protein] synthase (n-C14_1), EC 2.3.1.41
   H+ + Malonyl-[acyl-carrier protein] + cis-dodec-5-enoyl-[acyl-carrier protein] (n-C12_1) → CO2 + 3-oxo-cis-myristol-7-eoyl-[acyl-carrier protein] + acyl carrier protein  (cytosol)

41. 3-oxoacyl-[acyl-carrier-protein] reductase (n-C14_1), EC 1.1.1.100
   H+ + NADPH + 3-oxo-cis-myristol-7-eoyl-[acyl-carrier protein] → (R)-3-hydroxy-cis-myristol-7-eoyl-[acyl-carrier protein] + NADP+  (cytosol)

42. 3-hydroxyacyl-[acyl-carrier-protein] dehydratase (n-C14_1), EC 4.2.1.61
   (R)-3-hydroxy-cis-myristol-7-eoyl-[acyl-carrier protein] → H2O + trans-3-cis-7-myristoleoyl-[acyl-carrier protein]  (cytosol)

43. enoyl-[acyl-carrier-protein] reductase (NADPH) (n-C14_1), EC 1.3.1.10
   H+ + trans-3-cis-7-myristoleoyl-[acyl-carrier protein] + NADPH → NADP+ + cis-tetradec-7-enoyl-[acyl-carrier protein] (n-C14_1)  (cytosol)

44. 3-oxoacyl-[acyl-carrier-protein] synthase (n-C16_1), EC 2.3.1.41
   H+ + Malonyl-[acyl-carrier protein] + cis-tetradec-7-enoyl-[acyl-carrier protein] (n-C14_1) → CO2 + 3-oxo-cis-palm-9-eoyl-[acyl-carrier protein] + acyl carrier protein  (cytosol)

45. 3-oxoacyl-[acyl-carrier-protein] reductase (n-C16_1), EC 1.1.1.100
   H+ + NADPH + 3-oxo-cis-palm-9-eoyl-[acyl-carrier protein] → (R)-3-hydroxy-cis-palm-9-eoyl-[acyl-carrier protein] + NADP+  (cytosol)

46. 3-hydroxyacyl-[acyl-carrier-protein] dehydratase (n-C16_1), EC 4.2.1.61
   (R)-3-hydroxy-cis-palm-9-eoyl-[acyl-carrier protein] → H2O + trans-3-cis-9-palmitoleoyl-[acyl-carrier protein]  (cytosol)

47. enoyl-[acyl-carrier-protein] reductase (NADPH) (n-C16_1), EC 1.3.1.10
   H+ + trans-3-cis-9-palmitoleoyl-[acyl-carrier protein] + NADPH → NADP+ + cis-hexadec-9-enoyl-[acyl-carrier protein] (n-C16_1)  (cytosol)

48. 3-oxoacyl-[acyl-carrier-protein] synthase (n-C18_1), EC 2.3.1.179
   H+ + Malonyl-[acyl-carrier protein] + cis-hexadec-9-enoyl-[acyl-carrier protein] (n-C16_1) → CO2 + 3-oxo-cis-vacc-11-enoyl-[acyl-carrier protein] + acyl carrier protein  (cytosol)

49. 3-oxoacyl-[acyl-carrier-protein] reductase (n-C18_1), EC 1.1.1.100
   H+ + NADPH + 3-oxo-cis-vacc-11-enoyl-[acyl-carrier protein] → (R)-3-hydroxy-cis-vacc-11-enoyl-[acyl-carrier protein] + NADP+  (cytosol)

50. 3-hydroxyacyl-[acyl-carrier-protein] dehydratase (n-C18_1), EC 4.2.1.61
   (R)-3-hydroxy-cis-vacc-11-enoyl-[acyl-carrier protein] → H2O + trans-3-cis-11-vacceoyl-[acyl-carrier protein]  (cytosol)

51. enoyl-[acyl-carrier-protein] reductase (NADPH) (n-C18_1), EC 1.3.1.10
   H+ + trans-3-cis-11-vacceoyl-[acyl-carrier protein] + NADPH → NADP+ + cis-octadec-11-enoyl-[acyl-carrier protein] (n-C18_1)  (cytosol)

52. D-alanine-D-alanine ligase (reversible), EC 6.3.2.4
   ATP + 2 D-Alanine ⇌ ADP + H+ + Phosphate + D-Alanyl-D-alanine  (cytosol)

53. UDP-N-acetylmuramoyl-L-alanyl-D-glutamyl-meso-2,6-diaminopimeloyl-D-alanyl-D-alanine synthetase, EC 6.3.2.10
   ATP + D-Alanyl-D-alanine + UDP-N-acetylmuramoyl-L-alanyl-D-gamma-glutamyl-meso-2,6-diaminopimelate → ADP + H+ + Phosphate + UDP-N-acetylmuramoyl-L-alanyl-D-glutamyl-meso-2,6-diaminopimeloyl-D-alanyl-D-alanine  (cytosol)

54. phospho-N-acetylmuramoyl-pentapeptide-transferase (meso-2,6-diaminopimelate), EC 2.7.8.13
   Undecaprenyl phosphate + UDP-N-acetylmuramoyl-L-alanyl-D-glutamyl-meso-2,6-diaminopimeloyl-D-alanyl-D-alanine → UMP + Undecaprenyl-diphospho-N-acetylmuramoyl-L-alanyl-D-glutamyl-meso-2,6-diaminopimeloyl-D-alanyl-D-alanine  (cytosol)

55. UDP-N-acetylglucosamine-N-acetylmuramyl-(pentapeptide)pyrophosphoryl-undecaprenol N-acetylglucosamine transferase, EC 2.4.1.227
   Undecaprenyl-diphospho-N-acetylmuramoyl-L-alanyl-D-glutamyl-meso-2,6-diaminopimeloyl-D-alanyl-D-alanine + UDP-N-acetyl-D-glucosamine → H+ + UDP + Undecaprenyl-diphospho-N-acetylmuramoyl-(N-acetylglucosamine)-L-ala-D-glu-meso-2,6-diaminopimeloyl-D-ala-D-ala  (cytosol)

56. mannose-1-phosphate guanylyltransferase(GDP), EC 2.7.7.22
   H+ + GDP + D-Mannose 1-phosphate → Phosphate + GDP-D-mannose  (cytosol)

57. GDP-D-mannose dehydratase, EC 4.2.1.47
   GDP-D-mannose → H2O + GDP-4-dehydro-6-deoxy-D-mannose  (cytosol)

58. undecaprenyl-diphosphatase
   H2O + Undecaprenyl diphosphate → H+ + Phosphate + Undecaprenyl phosphate  (cytosol)

59. glucose-1-phosphate thymidylyltransferase, EC 2.7.7.24
   H+ + dTTP + D-Glucose 1-phosphate → Diphosphate + dTDPglucose  (cytosol)

60. dTDPglucose 4,6-dehydratase, EC 4.2.1.46
   dTDPglucose → H2O + dTDP-4-dehydro-6-deoxy-D-glucose  (cytosol)

61. dTDP-4-dehydrorhamnose 3,5-epimerase, EC 5.1.3.13
   dTDP-4-dehydro-6-deoxy-D-glucose → dTDP-4-dehydro-6-deoxy-L-mannose  (cytosol)

62. dTDP-4-dehydrorhamnose reductase, EC 1.1.1.133
   H+ + NADPH + dTDP-4-dehydro-6-deoxy-L-mannose → NADP+ + dTDP-L-rhamnose  (cytosol)

63. myo-inositol 1-phosphatase, EC 3.1.3.25
   H2O + 1D-myo-Inositol 1-phosphate → Phosphate + myo-Inositol  (cytosol)

64. glucosamine-1-phosphate N-acetyltransferase, EC 2.3.1.157, 2.3.1.4
   Acetyl-CoA + D-Glucosamine 1-phosphate → H+ + CoA + N-Acetyl-D-glucosamine 1-phosphate  (cytosol)

65. UDP-N-acetylglucosamine diphosphorylase, EC 2.7.7.23
   H+ + UTP + N-Acetyl-D-glucosamine 1-phosphate → Diphosphate + UDP-N-acetyl-D-glucosamine  (cytosol)

66. UDP-N-acetylglucosamine 1-carboxyvinyltransferase, EC 2.5.1.7
   Phosphoenolpyruvate + UDP-N-acetyl-D-glucosamine → Phosphate + UDP-N-acetyl-3-O-(1-carboxyvinyl)-D-glucosamine  (cytosol)

67. UDP-N-acetylenolpyruvoylglucosamine reductase, EC 1.3.1.98
   H+ + NADPH + UDP-N-acetyl-3-O-(1-carboxyvinyl)-D-glucosamine → NADP+ + UDP-N-acetylmuramate  (cytosol)

68. UDP-N-acetylmuramoyl-L-alanine synthetase, EC 6.3.2.8
   ATP + L-Alanine + UDP-N-acetylmuramate → ADP + H+ + Phosphate + UDP-N-acetylmuramoyl-L-alanine  (cytosol)

69. UDP-N-acetylmuramoyl-L-alanyl-D-glutamate synthetase, EC 6.3.2.9
   ATP + D-Glutamate + UDP-N-acetylmuramoyl-L-alanine → ADP + H+ + Phosphate + UDP-N-acetylmuramoyl-L-alanyl-D-glutamate  (cytosol)

70. UDP-N-acetylmuramoyl-L-alanyl-D-glutamyl-meso-2,6-diaminopimelate synthetase, EC 6.3.2.13
   ATP + meso-2,6-Diaminoheptanedioate + UDP-N-acetylmuramoyl-L-alanyl-D-glutamate → ADP + H+ + Phosphate + UDP-N-acetylmuramoyl-L-alanyl-D-gamma-glutamyl-meso-2,6-diaminopimelate  (cytosol)